Alternate Carbon Metabolism in Lactobacillus apis Hma11
Subsystem of EMBL GEMs Lactobacillus apis Hma11, a genome-scale metabolic model of Lactobacillus apis Hma11. It holds 42 reactions and 30 genes.
The model file names no subsystems; reactions are grouped by the subsystem or pathway that their identifiers have in BiGG, VMH, KEGG or MetaCyc, so a group may be only a fragment of its pathway.

1. S-Propane-1,2-diol facilitated transport (12PPDt)
   (S)-Propane-1,2-diol [extracellular space] <-> (S)-Propane-1,2-diol [cytosol]

2. Arbutin 6-phosphate glucohydrolase (AB6PGH), EC 3.2.1.86
   Arbutin 6-phosphate + H2O -> D-Glucose 6-phosphate + Hydroquinone  (cytosol)
   Genes: WP_046307360.1

3. Fructoselysine phosphate deglycase (FRULYSDG)
   Fructoselysine Phosphate + H2O <-> D-Glucose 6-phosphate + L-Lysine  (cytosol)
   Genes: WP_046306303.1

4. Phosphoglucomutase (PGMT), EC 5.4.2.5
   D-Glucose 1-phosphate <-> D-Glucose 6-phosphate  (cytosol)
   Genes: WP_046306550.1

5. Adenosine hydrolase (ADNUC), EC 3.2.2.8
   Adenosine + H2O -> Adenine + D-Ribose  (cytosol)
   Genes: WP_046306279.1

6. Ribokinase (RBK), EC 2.7.1.15
   ATP + D-Ribose -> ADP + H+ + Alpha-D-Ribose 5-phosphate  (cytosol)
   Genes: WP_046307657.1

7. Ribose 5-phosphate phosphatase (R5PP)
   H2O + Alpha-D-Ribose 5-phosphate -> Phosphate + D-Ribose  (cytosol)
   Genes: WP_046306905.1

8. Alcohol dehydrogenase (glycerol) (ALCD19), EC 1.1.1.72
   D-Glyceraldehyde + H+ + Nicotinamide adenine dinucleotide - reduced <-> Glycerol + Nicotinamide adenine dinucleotide  (cytosol)

9. Glycerol kinase (GLYK), EC 2.7.1.30
   ATP + Glycerol -> ADP + Glycerol 3-phosphate + H+  (cytosol)
   Genes: glpK

10. Glycerol-3-phosphate dehydrogenase (NADP) (G3PD2), EC 1.1.1.94
   Glycerol 3-phosphate + Nicotinamide adenine dinucleotide phosphate <-> Dihydroxyacetone phosphate + H+ + Nicotinamide adenine dinucleotide phosphate - reduced  (cytosol)
   Genes: WP_046306487.1

11. Tagatose-bisphosphate aldolase (TGBPA), EC 4.1.2.40
   D-Tagatose 1,6-biphosphate <-> Dihydroxyacetone phosphate + Glyceraldehyde 3-phosphate  (cytosol)

12. Glycerol-3-phosphatase (G3PT), EC 3.1.3.21
   Glycerol 3-phosphate + H2O -> Glycerol + Phosphate  (cytosol)
   Genes: WP_046306905.1

13. N-acetyl-D-mannosamine kinase (AMANK), EC 2.7.1.60
   N-Acetyl-D-mannosamine + ATP -> N-Acetyl-D-mannosamine 6-phosphate + ADP + H+  (cytosol)
   Genes: WP_046306484.1

14. N-acetylmannosamine 6-phosphate epimerase (AMANAPEr), EC 5.1.3.9
   N-Acetyl-D-mannosamine 6-phosphate <-> N-Acetyl-D-glucosamine 6-phosphate  (cytosol)

15. N-acetylglucosamine-6-phosphate deacetylase (AGDC), EC 3.5.1.25
   N-Acetyl-D-glucosamine 6-phosphate + H2O -> Acetate + D-Glucosamine 6-phosphate  (cytosol)
   Genes: WP_046307872.1

16. Glucosamine-6-phosphate deaminase (G6PDA), EC 3.5.99.6
   D-Glucosamine 6-phosphate + H2O -> D-Fructose 6-phosphate + Ammonium  (cytosol)
   Genes: WP_046308043.1

17. D-fructose 6-phosphate phosphatase (F6PP)
   D-Fructose 6-phosphate + H2O -> D-Fructose + Phosphate  (cytosol)
   Genes: WP_046306905.1

18. Hexokinase (D-fructose:ATP) (HEX7), EC 2.7.1.4
   ATP + D-Fructose -> ADP + D-Fructose 6-phosphate + H+  (cytosol)
   Genes: WP_046307678.1

19. Mannose-6-phosphate isomerase (MAN6PI), EC 5.3.1.8
   D-Mannose 6-phosphate <-> D-Fructose 6-phosphate  (cytosol)
   Genes: WP_046306596.1

20. L-fucose isomerase (ARABDI), EC 5.3.1.3
   D Arabinose <-> D-Ribulose  (cytosol)
   Genes: WP_046308143.1

21. 6-phospho-beta-glucosidase (BGLA1)
   H2O + 6pgg c -> D-Glucose 6-phosphate + D-Glucose  (cytosol)
   Genes: WP_046307360.1

22. Cytidine hydrolase (CYTDH), EC 3.2.2.8
   Cytidine + H2O -> Cytosine + D-Ribose  (cytosol)
   Genes: WP_046306279.1 or WP_046307735.1

23. Deoxyribokinase (DRBK), EC 2.7.1.15
   ATP + Deoxyribose -> 2-Deoxy-D-ribose 5-phosphate + ADP + H+  (cytosol)
   Genes: WP_046307657.1

24. Deoxyribose-phosphate aldolase (DRPA), EC 4.1.2.4
   2-Deoxy-D-ribose 5-phosphate -> Acetaldehyde + Glyceraldehyde 3-phosphate  (cytosol)

25. Fatty acid oxidation (Butanoyl-CoA ) (FAO4)
   Butanoyl-CoA + Flavin adenine dinucleotide oxidized + H2O + Nicotinamide adenine dinucleotide -> Acetoacetyl-CoA + Flavin adenine dinucleotide reduced + H+ + Nicotinamide adenine dinucleotide - reduced  (cytosol)

26. Beta-fructofuranosidase (FFSD), EC 3.2.1.26
   H2O + Sucrose 6-phosphate -> D-Fructose + D-Glucose 6-phosphate  (cytosol)
   Genes: WP_046305836.1

27. Fructose-1-phosphate kinase (FRUK), EC 2.7.1.56
   ATP + D-Fructose 1-phosphate -> ADP + D-Fructose 1,6-bisphosphate + H+  (cytosol)
   Genes: WP_046307812.1

28. Fructoselysine Kinase (FRULYSK)
   ATP + Fructoselysine -> ADP + Fructoselysine Phosphate + H+  (cytosol)
   Genes: WP_046306304.1

29. Hydroxypyruvate reductase (NADH) (HPYRRx), EC 1.1.1.81
   H+ + Hydroxypyruvate + Nicotinamide adenine dinucleotide - reduced -> (R)-Glycerate + Nicotinamide adenine dinucleotide  (cytosol)
   Genes: WP_046305737.1 or WP_046306083.1

30. B-galactosidase (LACZpp), EC 3.2.1.23
   H2O + Lactose -> D-Galactose + D-Glucose  (periplasm)
   Genes: WP_046306615.1

31. 2-O-alpha-mannosyl-6-phosphate-D-glycerate hydrolase (MANPGH), EC 3.2.1.170
   H2O + 2(alpha-D-Mannosyl-6-phosphate)-D-glycerate -> (R)-Glycerate + D-Mannose 6-phosphate  (cytosol)
   Genes: WP_046307500.1

32. Mannose 6-phosphate phosphatase (MN6PP)
   H2O + D-Mannose 6-phosphate -> D-Mannose + Phosphate  (cytosol)
   Genes: WP_046306162.1 or WP_046306905.1

33. Hexokinase (D-mannose:ATP) (HEX4), EC 2.7.1.7
   ATP + D-Mannose -> ADP + H+ + D-Mannose 6-phosphate  (cytosol)

34. Phosphomannomutase (PMANM), EC 5.4.2.8
   D-Mannose 1-phosphate <-> D-Mannose 6-phosphate  (cytosol)
   Genes: WP_046306489.1

35. Phosphofructokinase (PFK_2), EC 2.7.1.56
   ATP + D-Tagatose 6-phosphate -> ADP + H+ + D-Tagatose 1,6-biphosphate  (cytosol)
   Genes: WP_046306809.1

36. Phosphoglycolate phosphatase (PGLYCP), EC 3.1.3.18
   2-Phosphoglycolate + H2O -> Glycolate + Phosphate  (cytosol)
   Genes: WP_046306696.1

37. Sucrose hydrolyzing enzyme (SUCR), EC 3.2.1.48
   H2O + Sucrose -> D-Fructose + D-Glucose  (cytosol)
   Genes: WP_046305836.1

38. UDPglucose 4-epimerase (UDPG4E), EC 5.1.3.2
   UDPglucose <-> UDPgalactose  (cytosol)
   Genes: WP_046306077.1 or WP_046306958.1

39. Uridine hydrolase (URIH), EC 3.2.2.3
   H2O + Uridine -> D-Ribose + Uracil  (cytosol)
   Genes: WP_046306279.1 or WP_046307735.1

40. Acetate-CoA ligase (ADP-forming) (ACCOAL), EC 6.2.1.13
   ATP + Coenzyme A + Propionate (n-C3:0) -> ADP + Phosphate + Propanoyl-CoA  (cytosol)

41. Phosphate acetyltransferase (PTA2), EC 2.3.1.8
   Phosphate + Propanoyl-CoA -> Coenzyme A + Propanoyl phosphate  (cytosol)
   Genes: WP_046306538.1

42. Propionate kinase (PPAKr), EC 2.7.2.15
   ADP + Propanoyl phosphate <-> ATP + Propionate (n-C3:0)  (cytosol)
   Genes: WP_046306593.1

Genes: WP_046307360.1, WP_046306279.1, WP_046307872.1, WP_046306484.1, WP_046308143.1, WP_046307735.1, WP_046307657.1, WP_046306905.1, WP_046305836.1, WP_046307812.1, WP_046306303.1, WP_046306304.1, WP_046306487.1, WP_046308043.1, glpK, WP_046307678.1, WP_046305737.1, WP_046306083.1, WP_046306615.1, WP_046306596.1, WP_046307500.1, WP_046306162.1, WP_046306809.1, WP_046306696.1, WP_046306550.1, WP_046306489.1, WP_046306593.1, WP_046306538.1, WP_046306077.1, WP_046306958.1